KBase model GCF_000807275.1: Phenylalanine, tyrosine and tryptophan biosynthesis
Organism: Frischella perrara
19 reactions and 18 genes.
The model file names no subsystems; reactions are grouped by the subsystem or pathway that their identifiers have in BiGG, VMH, KEGG or MetaCyc, so a group may be only a fragment of its pathway.

1. ATP:shikimate 3-phosphotransferase (rxn01739_c0), EC 2.7.1.71
   ATP + Shikimate ⇌ ADP + H+ + 3-phosphoshikimate  (cytosol)
   Genes: FPB0191_RS10085 and FPB0191_RS01620
   KEGG R02412

2. Phosphoenolpyruvate:3-phosphoshikimate 5-O-(1-carboxyvinyl)-transferase (rxn02476_c0), EC 2.5.1.19
   Phosphoenolpyruvate + 3-phosphoshikimate ⇌ Phosphate + 5-O--1-Carboxyvinyl-3-phosphoshikimate  (cytosol)
   Genes: FPB0191_RS04795
   KEGG R03460

3. 5-O-(1-Carboxyvinyl)-3-phosphoshikimate phosphate-lyase (chorismate-forming) (rxn01255_c0), EC 4.2.3.5
   5-O--1-Carboxyvinyl-3-phosphoshikimate → Phosphate + Chorismate  (cytosol)
   Genes: FPB0191_RS08155
   KEGG R01714

4. Chorismate pyruvate-lyase (amino-accepting) (rxn00727_c0), EC 4.1.3.27
   L-Glutamine + Chorismate → Pyruvate + L-Glutamate + H+ + Anthranilate  (cytosol)
   Genes: FPB0191_RS11385
   KEGG R00986

5. N-(5-Phospho-D-ribosyl)anthranilate:pyrophosphate phosphoribosyl-transferase (rxn00791_c0), EC 2.4.2.18
   Anthranilate + PRPP → PPi + H+ + N-5-phosphoribosyl-anthranilate  (cytosol)
   Genes: FPB0191_RS11390
   KEGG R01073

6. N-(5-Phospho-beta-D-ribosyl)anthranilate ketol-isomerase (rxn02508_c0), EC 5.3.1.24
   N-5-phosphoribosyl-anthranilate ⇌ 1-(2-carboxyphenylamino)-1-deoxyribulose 5-phosphate  (cytosol)
   Genes: FPB0191_RS11395
   KEGG R03509

7. 1-(2-Carboxyphenylamino)-1-deoxy-D-ribulose-5-phosphate carboxy-lyase(cyclizing) (rxn02507_c0), EC 4.1.1.48
   H+ + 1-(2-carboxyphenylamino)-1-deoxyribulose 5-phosphate → H2O + CO2 + Indoleglycerol phosphate  (cytosol)
   Genes: FPB0191_RS11395
   KEGG R03508

8. (1S,2R)-1-C-(indol-3-yl)glycerol 3-phosphate D-glyceraldehyde-3-phosphate-lyase (rxn01682_c0), EC 4.1.2.8, 4.2.1.20
   Indoleglycerol phosphate ⇌ Glyceraldehyde3-phosphate + indol  (cytosol)
   Genes: FPB0191_RS11400 and FPB0191_RS11405
   KEGG R02340

9. L-serine hydro-lyase (adding indole; L-tryptophan-forming) (rxn00474_c0), EC 4.2.1.122, 4.2.1.20
   L-Serine + indol → H2O + L-Tryptophan  (cytosol)
   Genes: FPB0191_RS11400 and FPB0191_RS11405
   KEGG R00674

10. chorismate pyruvate-lyase (amino-accepting; anthranilate-forming) (rxn00726_c0), EC 4.1.3.27
   NH3 + Chorismate → H2O + Pyruvate + H+ + Anthranilate  (cytosol)
   Genes: FPB0191_RS11385
   KEGG R00985

11. Chorismate pyruvatemutase (rxn01256_c0), EC 5.4.99.5
   Chorismate → Prephenate  (cytosol)
   KEGG R01715

12. Prephenate:NAD+ oxidoreductase(decarboxylating) (rxn01268_c0), EC 1.3.1.12
   NAD + Prephenate → NADH + CO2 + p-hydroxyphenylpyruvate  (cytosol)
   Genes: FPB0191_RS00690
   KEGG R01728

13. Prephenate:NADP+ oxidoreductase(decarboxylating) (rxn01269_c0), EC 1.3.1.13
   NADP + Prephenate → NADPH + CO2 + p-hydroxyphenylpyruvate  (cytosol)
   Genes: FPB0191_RS00690
   KEGG R01730

14. prephenate hydro-lyase (decarboxylating; phenylpyruvate-forming) (rxn01000_c0), EC 4.2.1.51, 4.2.1.91
   H+ + Prephenate → H2O + CO2 + Phenylpyruvate  (cytosol)
   Genes: FPB0191_RS08765
   KEGG R01373

15. L-arogenate:2-oxoglutarate aminotransferase (rxn01270_c0), EC 2.6.1.57, 2.6.1.78
   Oxaloacetate + Pretyrosine ⇌ L-Aspartate + Prephenate  (cytosol)
   Genes: FPB0191_RS02310 or FPB0191_RS00595
   KEGG R01731

16. Shikimate:NADP+ 3-oxidoreductase (rxn01740_c0), EC 1.1.1.25, 1.1.1.282
   NADP + Shikimate ⇌ NADPH + H+ + 3-Dehydroshikimate  (cytosol)
   Genes: FPB0191_RS01605 or FPB0191_RS00140
   KEGG R02413

17. Phosphoenolpyruvate:D-erythrose-4-phosphate C-(1-carboxyvinyl)transferase (phosphate hydrolysing, 2-carboxy-2-oxoethyl-forming) (rxn01332_c0), EC 2.5.1.54, 4.1.2.15
   H2O + Phosphoenolpyruvate + D-Erythrose4-phosphate → Phosphate + DAHP  (cytosol)
   Genes: FPB0191_RS01750
   KEGG R01826

18. 2-Dehydro-3-deoxy-D-arabino-heptonate 7-phosphate phosphate-lyase (cyclyzing) (rxn02212_c0), EC 4.2.3.4
   DAHP → Phosphate + 5-Dehydroquinate  (cytosol)
   Genes: FPB0191_RS01755
   KEGG R03083

19. 3-Dehydroquinate hydro-lyase (rxn02213_c0), EC 4.2.1.10
   5-Dehydroquinate → H2O + 3-Dehydroshikimate  (cytosol)
   Genes: FPB0191_RS01625
   KEGG R03084

Genes: FPB0191_RS11400, FPB0191_RS11405, FPB0191_RS10085, FPB0191_RS01620, FPB0191_RS00690, FPB0191_RS01755, FPB0191_RS11385, FPB0191_RS01605, FPB0191_RS00140, FPB0191_RS08765, FPB0191_RS08155, FPB0191_RS02310, FPB0191_RS00595, FPB0191_RS11395, FPB0191_RS11390, FPB0191_RS04795, FPB0191_RS01625, FPB0191_RS01750